Vitamin B6 metabolism in Pseudomonas aeruginosa ATCC 14886
Subsystem of AGORA2 Pseudomonas aeruginosa ATCC 14886, a genome-scale metabolic model of Pseudomonas aeruginosa ATCC 14886, version 2.01. It holds 16 reactions and 22 genes.
Reactions are grouped by the subsystem they have in other AGORA2 strains.

- D-Erythrose 4-phosphate + H2O + NAD+ <=> 4-Phospho-D-erythronate + 2 H+ + NADH in the cytoplasm. Erythrose 4-phosphate dehydrogenase (EC 1.2.1.72), encoded by 1163392.3.1871.peg.
- 4-Phospho-D-erythronate + NAD+ <=> H+ + NADH + 2-Oxo-3-hydroxy-4-phosphobutanoate in the cytoplasm. Erythronate 4-phosphate (4per) dehydrogenase (EC 1.1.1.290), encoded by 1163392.3.3916_3.peg or 1163392.3.5056_4.peg.
- L-glutamate + 2-Oxo-3-hydroxy-4-phosphobutanoate <=> 2-Oxoglutarate + O-Phospho-4-hydroxy-L-threonine in the cytoplasm. O-Phospho-4-hydroxy-L-threonine:2-oxoglutarate aminotransferase (EC 2.6.1.52), encoded by 1163392.3.1902.peg.
- H2O + O-Phospho-4-hydroxy-L-threonine => 4-Hydroxy-L-threonine + phosphate in the cytoplasm. 4-Hydroxy-L-threonine synthase (EC 4.2.3.1), encoded by WP_003113831.1 or PABE171_RS07150.
- NAD+ + O-Phospho-4-hydroxy-L-threonine <=> 2-Amino-3-oxo-4-phosphonooxybutyrate + H+ + NADH in the cytoplasm. NAD-dependent threonine 4-phosphate dehydrogenase (EC 1.1.1.262), encoded by 1163392.3.662_6.peg.
- 2-Amino-3-oxo-4-phosphonooxybutyrate + H+ => 3-Amino-2-oxopropyl phosphate + CO2 in the cytoplasm. 4-hydroxythreonine-4-phosphate dehydrogenase (EC 1.1.1.262), encoded by PABE171_RS25855 or PABE171_RS03280 or WP_003123450.1.
- 3-Amino-2-oxopropyl phosphate + 1-deoxy-D-xylulose 5-phosphate => 2 H2O + H+ + Pyridoxine 5-phosphate + phosphate in the cytoplasm. pyridoxine 5-phosphate synthase (EC 2.6.99.2), encoded by 1163392.3.4045.peg.
- O2 + Pyridoxine 5-phosphate => Hydrogen peroxide + Pyridoxal 5-phosphate in the cytoplasm. Pyridoxine 5-Phosphate Oxidase (EC 1.4.3.5), encoded by 1163392.3.4453.peg.
- NAD+ + Pyridoxine 5-phosphate => H+ + NADH + Pyridoxal 5-phosphate in the cytoplasm. pyridoxine 5-phosphate oxidase (anaerboic (EC 1.4.3.5), no gene assigned.
- NAD+ + O-Phospho-4-hydroxy-L-threonine <=> 3-Amino-2-oxopropyl phosphate + CO2 + NADH in the cytoplasm. 4-(phosphonooxy)threonine:NAD oxidoreductase, encoded by PABE171_RS25855 or WP_003123450.1 or PABE171_RS03280.
- ATP + Pyridoxamine => ADP + H+ + Pyridoxamine 5-phosphate in the cytoplasm. Pyridoxamine Kinase (EC 2.7.1.35), encoded by PABE171_RS10545 or PABE171_RS17790 or PABE171_RS10650 or WP_003122329.1.
- H2O + O2 + Pyridoxamine 5-phosphate => Hydrogen peroxide + Ammonium + Pyridoxal 5-phosphate in the cytoplasm. Pyridoxamine 5-Phosphate Oxidase (EC 1.4.3.5), encoded by WP_003122461.1 or PABE171_RS22355 or WP_003112073.1.
- ATP + Pyridoxine => ADP + H+ + Pyridoxine 5-phosphate in the cytoplasm. Pyridoxine Kinase (EC 2.7.1.35), encoded by PABE171_RS10545 or WP_003122329.1 or PABE171_RS10650 or PABE171_RS17790.
- O2 + Pyridoxine => Hydrogen peroxide + Pyridoxal in the cytoplasm. Pyridoxine:Oxygen Oxidoreductase (Deaminating) irreversible, encoded by PABE171_RS07280 or PABE171_RS07280.
- H2O + O2 + Pyridoxal => 4-pyridoxate + Hydrogen peroxide in the cytoplasm. Pyridoxal Dehydrogenase (EC 1.2.3.8), encoded by WP_003121993.1.
- ATP + Pyridoxal => ADP + H+ + Pyridoxal 5-phosphate in the cytoplasm. Pyridoxal Kinase (EC 2.7.1.35), encoded by 1163392.3.2106_11.peg.